AGORA2 Enterococcus faecium E0164: Thiamine metabolism
Organism: Enterococcus faecium E0164
5 reactions and 6 genes.

- 4-Amino-5-hydroxymethyl-2-methylpyrimidine + ATP => 4-Amino-2-methyl-5-phosphomethylpyrimidine + ADP + H+ in the cytosol. hydroxymethylpyrimidine kinase (ATP) (EC 2.7.1.49), encoded by OGC_RS06000. MetaNetX MNXR2985.
- 4-Amino-2-methyl-5-phosphomethylpyrimidine + ATP => 2-Methyl-4-amino-5-hydroxymethylpyrimidine diphosphate + ADP in the cytosol. phosphomethylpyrimidine kinase (EC 2.7.4.7), encoded by 1138882.3.39_18.peg. MetaNetX MNXR69768.
- Adenylyl-[ThiS protein] + S-sulfanylcysteine-[IscS protein] + NADPH <=> AMP + HS-[IscS protein] + NADP+ + Thiocarboxy-[ThiS protein] in the cytosol. tRNA uracil 4-sulfurtransferase, encoded by 1138882.3.1852_15.peg.
- ATP + L-cysteine + 1-deoxy-D-xylulose 5-phosphate + L-tyrosine => 4-Hydroxy-benzyl alcohol + 4-Methyl-5-(2-phosphoethyl)-thiazole + L-alanine + AMP + CO2 + H2O + H+ + Diphosphate in the cytosol. thiazole phosphate synthesis, encoded by unknown genes and (OGC_RS14805 or OGC_RS11220) and unknown genes. MetaNetX MNXR69971.
- ATP + Thiamin => AMP + H+ + Thiamine diphosphate in the cytosol. Thiamin Pyrophosphokinase (Ec 2.7.6.2), encoded by OGC_RS16600. KEGG R00619; MetaNetX MNXR104886.

Genes: OGC_RS06000, 1138882.3.39_18.peg, 1138882.3.1852_15.peg, OGC_RS14805, OGC_RS11220, OGC_RS16600